Pathway: 2-Oxocarboxylic acid metabolism - Shewanella khirikhana
KEGG pathway skh01210
Organism: Shewanella khirikhana (Prokaryotes > Bacteria > other Gammaproteobacteria > Shewanella)
The steps and any description are KEGG's general ones. This genome's genes are matched to them by orthology.
Class: Pathway map

2-Oxocarboxylic acids, also called 2-oxo acids and alpha-keto acids, are the most elementary set of metabolites that includes pyruvate (2-oxopropanoate), 2-oxobutanoate, oxaloacetate (2-oxosuccinate) and 2-oxoglutarate. This diagram illustrates the architecture of chain extension and modification reaction modules for 2-oxocarboxylic acids. The chain extension module RM001 is a tricarboxylic pathway where acetyl-CoA derived carbon is used to extend the chain length by one. The chain modification modules RM002 (including RM032) and RM033, together with a reductive amination step (RC00006 or RC00036), generate basic and branched-chain amino acids, respectively. The modification module RM030 is used in the biosynthesis of glucosinolates, a class of plant secondary metabolites, for conversion to oxime followed by addition of thio-glucose moiety. Furthermore, the chain extension from 2-oxoadipate to 2-oxosuberate is followed by coenzyme B biosynthesis in methonogenic archaea.

Valine/isoleucine biosynthesis, pyruvate => valine / 2-oxobutanoate => isoleucine (module M00019, complete in this genome):
1) Pyruvate => (S)-2-Acetolactate. (S)-2-Acetolactate + CO2 <=> 2 Pyruvate (R00226, EC 2.2.1.6). Catalysed by acetolactate synthase I/II/III large subunit: ilvI (STH12_01708), ilvG_1 (STH12_02101), ilvG_2 (STH12_03208); acetolactate synthase I/III small subunit: ilvH (STH12_01709); acetolactate synthase II small subunit: ilvM (STH12_03207).
2) (S)-2-Acetolactate <=> 3-Hydroxy-3-methyl-2-oxobutanoic acid (R05071, EC 1.1.1.86). Catalysed by ketol-acid reductoisomerase: ilvC (STH12_03209).
3) 3-Hydroxy-3-methyl-2-oxobutanoic acid => (R)-2,3-Dihydroxy-3-methylbutanoate. (R)-2,3-Dihydroxy-3-methylbutanoate + NADP+ <=> 3-Hydroxy-3-methyl-2-oxobutanoic acid + NADPH + H+ (R04440, EC 1.1.1.86). Catalysed by ketol-acid reductoisomerase: ilvC.
- Alternative to steps 2-3: (S)-2-Acetolactate => (R)-2,3-Dihydroxy-3-methylbutanoate. (R)-2,3-Dihydroxy-3-methylbutanoate + NADP+ <=> (S)-2-Acetolactate + NADPH + H+ (R04439, EC 1.1.1.86). Catalysed by ketol-acid reductoisomerase: ilvC.
4) (R)-2,3-Dihydroxy-3-methylbutanoate => 3-Methyl-2-oxobutanoic acid. (R)-2,3-Dihydroxy-3-methylbutanoate <=> 3-Methyl-2-oxobutanoic acid + H2O (R04441, EC 4.2.1.9). Catalysed by dihydroxy-acid dehydratase: ilvD (STH12_03206).
5) 3-Methyl-2-oxobutanoic acid <=> L-Valine. L-Valine + 2-Oxoglutarate <=> 3-Methyl-2-oxobutanoic acid + L-Glutamate (R01214, EC 2.6.1.42). Catalysed by branched-chain amino acid aminotransferase: ilvE (STH12_03233).
6) New starting compound: 2-Oxobutanoate => (S)-2-Aceto-2-hydroxybutanoate. Pyruvate + 2-Oxobutanoate <=> (S)-2-Aceto-2-hydroxybutanoate + CO2 (R08648, EC 2.2.1.6). Catalysed by acetolactate synthase I/II/III large subunit: ilvI, ilvG_1, ilvG_2; acetolactate synthase I/III small subunit: ilvH; acetolactate synthase II small subunit: ilvM.
7) (S)-2-Aceto-2-hydroxybutanoate <=> (R)-3-Hydroxy-3-methyl-2-oxopentanoate (R05069, EC 1.1.1.86). Catalysed by ketol-acid reductoisomerase: ilvC.
8) (R)-3-Hydroxy-3-methyl-2-oxopentanoate => (R)-2,3-Dihydroxy-3-methylpentanoate. (R)-2,3-Dihydroxy-3-methylpentanoate + NADP+ <=> (R)-3-Hydroxy-3-methyl-2-oxopentanoate + NADPH + H+ (R05068, EC 1.1.1.86). Catalysed by ketol-acid reductoisomerase: ilvC.
9) (R)-2,3-Dihydroxy-3-methylpentanoate => (S)-3-Methyl-2-oxopentanoic acid. (R)-2,3-Dihydroxy-3-methylpentanoate <=> (S)-3-Methyl-2-oxopentanoic acid + H2O (R05070, EC 4.2.1.9). Catalysed by dihydroxy-acid dehydratase: ilvD.
10) (S)-3-Methyl-2-oxopentanoic acid <=> L-Isoleucine. L-Isoleucine + 2-Oxoglutarate <=> (S)-3-Methyl-2-oxopentanoic acid + L-Glutamate (R02199, EC 2.6.1.42). Catalysed by branched-chain amino acid aminotransferase: ilvE.

Citrate cycle, first carbon oxidation, oxaloacetate => 2-oxoglutarate (module M00010, complete in this genome):
1) Oxaloacetate + Acetyl-CoA => Citrate. Citrate + CoA <=> Acetyl-CoA + H2O + Oxaloacetate (R00351, EC 2.3.3.1, 2.3.3.5). Catalysed by citrate synthase: gltA_1 (STH12_01053); 2-methylcitrate synthase: prpC (STH12_03227).
2) Citrate => Isocitrate. Citrate <=> cis-Aconitate + H2O (R01325, EC 4.2.1.3). Catalysed by aconitate hydratase 2 / 2-methylisocitrate dehydratase: acnB (STH12_04080). Then: Isocitrate <=> cis-Aconitate + H2O (R01900, EC 4.2.1.3). Catalysed by aconitate hydratase 2 / 2-methylisocitrate dehydratase: acnB. Alternatively: Citrate <=> Isocitrate (R01324, EC 4.2.1.3). Catalysed by aconitate hydratase 2 / 2-methylisocitrate dehydratase: acnB.
3) Isocitrate => 2-Oxoglutarate. Isocitrate + NADP+ <=> Oxalosuccinate + NADPH + H+ (R01899, EC 1.1.1.42). Catalysed by isocitrate dehydrogenase: icd_1 (STH12_01782). Then: Oxalosuccinate <=> 2-Oxoglutarate + CO2 (R00268, EC 1.1.1.42). Catalysed by isocitrate dehydrogenase: icd_1. Alternatively: Isocitrate + NADP+ <=> 2-Oxoglutarate + CO2 + NADPH + H+ (R00267, EC 1.1.1.42). Catalysed by isocitrate dehydrogenase: icd_1. Alternatively: Isocitrate + NAD+ <=> 2-Oxoglutarate + CO2 + NADH + H+ (R00709, EC 1.1.1.41). Catalysed by isocitrate dehydrogenase (NAD+): icd_2 (STH12_02202).

Ornithine biosynthesis, glutamate => ornithine (module M00028, complete in this genome):
1) L-Glutamate => N-Acetyl-L-glutamate. Acetyl-CoA + L-Glutamate <=> CoA + N-Acetyl-L-glutamate (R00259, EC 2.3.1.1). Catalysed by amino-acid N-acetyltransferase: argA (STH12_04018).
2) N-Acetyl-L-glutamate => N-Acetyl-L-glutamate 5-phosphate. ATP + N-Acetyl-L-glutamate <=> ADP + N-Acetyl-L-glutamate 5-phosphate (R02649, EC 2.7.2.8). Catalysed by acetylglutamate kinase: argB (STH12_03963).
3) N-Acetyl-L-glutamate 5-phosphate => N-Acetyl-L-glutamate 5-semialdehyde. N-Acetyl-L-glutamate 5-semialdehyde + Orthophosphate + NADP+ <=> N-Acetyl-L-glutamate 5-phosphate + NADPH + H+ (R03443, EC 1.2.1.38). Catalysed by N-acetyl-gamma-glutamyl-phosphate reductase: argC (STH12_03962).
4) N-Acetyl-L-glutamate 5-semialdehyde => N-Acetylornithine. N-Acetylornithine + 2-Oxoglutarate <=> N-Acetyl-L-glutamate 5-semialdehyde + L-Glutamate (R02283, EC 2.6.1.11). Catalysed by acetylornithine/N-succinyldiaminopimelate aminotransferase: aruC_1 (STH12_01292), aruC_2 (STH12_02923).
5) N-Acetylornithine => L-Ornithine. N-Acetylornithine + H2O <=> Acetate + L-Ornithine (R00669, EC 3.5.1.16). Catalysed by acetylornithine deacetylase: argE (STH12_03961).

Leucine biosynthesis, 2-oxoisovalerate => 2-oxoisocaproate (module M00432, complete in this genome):
1) 3-Methyl-2-oxobutanoic acid + Acetyl-CoA => alpha-Isopropylmalate. alpha-Isopropylmalate + CoA <=> Acetyl-CoA + 3-Methyl-2-oxobutanoic acid + H2O (R01213, EC 2.3.3.13). Catalysed by 2-isopropylmalate synthase: leuA (STH12_04023).
2) alpha-Isopropylmalate => (2R,3S)-3-Isopropylmalate. alpha-Isopropylmalate <=> 2-Isopropylmaleate + H2O (R03968, EC 4.2.1.33). Catalysed by 3-isopropylmalate/(R)-2-methylmalate dehydratase large subunit: leuC (STH12_04025); 3-isopropylmalate/(R)-2-methylmalate dehydratase small subunit: leuD1 (STH12_04026). Then: (2R,3S)-3-Isopropylmalate <=> 2-Isopropylmaleate + H2O (R04001, EC 4.2.1.33). Catalysed by 3-isopropylmalate/(R)-2-methylmalate dehydratase large subunit: leuC; 3-isopropylmalate/(R)-2-methylmalate dehydratase small subunit: leuD1.
3) (2R,3S)-3-Isopropylmalate => 4-Methyl-2-oxopentanoate. (2R,3S)-3-Isopropylmalate + NAD+ <=> (2S)-2-Isopropyl-3-oxosuccinate + NADH + H+ (R04426, EC 1.1.1.85). Catalysed by 3-isopropylmalate dehydrogenase: leuB (STH12_04024). Then: 4-Methyl-2-oxopentanoate + CO2 <=> (2S)-2-Isopropyl-3-oxosuccinate (R01652). Non-enzymatic.

Isoleucine biosynthesis, pyruvate => 2-oxobutanoate (module M00535, partly present):
1) Pyruvate => (R)-2-Methylmalate. Reaction R07399. No gene is listed for this step.
2) (R)-2-Methylmalate => 2-Methylmaleate. (R)-2-Methylmalate <=> 2-Methylmaleate + H2O (R03896, EC 4.2.1.35). Catalysed by 3-isopropylmalate/(R)-2-methylmalate dehydratase large subunit: leuC; 3-isopropylmalate/(R)-2-methylmalate dehydratase small subunit: leuD1.
3) 2-Methylmaleate => D-erythro-3-Methylmalate. 2-Methylmaleate + H2O <=> D-erythro-3-Methylmalate (R03898, EC 4.2.1.35). Catalysed by 3-isopropylmalate/(R)-2-methylmalate dehydratase large subunit: leuC; 3-isopropylmalate/(R)-2-methylmalate dehydratase small subunit: leuD1.
4) D-erythro-3-Methylmalate => 2-Oxobutanoate. 2-Oxobutanoate + CO2 + NADH + H+ <=> D-erythro-3-Methylmalate + NAD+ (R00994, EC 1.1.1.85). Catalysed by 3-isopropylmalate dehydrogenase: leuB.

Further reactions:
- L-Aspartate => 4-Phospho-L-aspartate. ATP + L-Aspartate <=> ADP + 4-Phospho-L-aspartate (R00480, EC 2.7.2.4). Catalysed by aspartate kinase: lysC (STH12_00135), ask (STH12_00588).
- 4-Phospho-L-aspartate => L-Aspartate 4-semialdehyde. L-Aspartate 4-semialdehyde + Orthophosphate + NADP+ <=> 4-Phospho-L-aspartate + NADPH + H+ (R02291, EC 1.2.1.11). Catalysed by aspartate-semialdehyde dehydrogenase: asd2 (STH12_01888).
- 2-Oxoglutarate <=> L-Glutamate. L-Alanine + 2-Oxoglutarate <=> Pyruvate + L-Glutamate (R00258, EC 2.6.1.2). Catalysed by alanine-synthesizing transaminase: alaA (STH12_01374).
- Links 2-Oxoglutarate + L-Phenylalanine and L-Glutamate + Phenylpyruvate. L-Phenylalanine + 2-Oxoglutarate <=> Phenylpyruvate + L-Glutamate (R00694, EC 2.6.1.1). Catalysed by aspartate aminotransferase: aspC_1 (STH12_01410).
- Links 2-Oxoglutarate + L-Tyrosine and L-Glutamate + 3-(4-Hydroxyphenyl)pyruvate. L-Tyrosine + 2-Oxoglutarate <=> 3-(4-Hydroxyphenyl)pyruvate + L-Glutamate (R00734, EC 2.6.1.1). Catalysed by aspartate aminotransferase: aspC_1.
- 2-Oxoglutarate => Succinyl-CoA. 2-Oxoglutarate + CoA + NAD+ <=> Succinyl-CoA + CO2 + NADH + H+ (R08549, EC 1.2.1.105). Catalysed by 2-oxoglutarate dehydrogenase E1 component: sucA (STH12_01058); dihydrolipoyl dehydrogenase: lpdA (STH12_04075); 2-oxoglutarate dehydrogenase E2 component (dihydrolipoamide succinyltransferase): sucB (STH12_01059).
- 2-Oxoadipate => Glutaryl-CoA. 2-Oxoadipate + CoA + NAD+ <=> Glutaryl-CoA + CO2 + NADH + H+ (R01933, EC 1.2.1.-). Catalysed by dihydrolipoyl dehydrogenase: lpdA; 2-oxoglutarate dehydrogenase E2 component (dihydrolipoamide succinyltransferase): sucB.
- Pyruvate => Acetyl-CoA. Pyruvate + CoA + NAD+ <=> Acetyl-CoA + CO2 + NADH + H+ (R00209, EC 1.2.1.104). Catalysed by pyruvate dehydrogenase E1 component: aceE (STH12_04073); dihydrolipoyl dehydrogenase: lpdA; pyruvate dehydrogenase E2 component (dihydrolipoyllysine-residue acetyltransferase): aceF (STH12_04074).
- 3-Methyl-2-oxobutanoic acid => 2-Methylpropanoyl-CoA. 3-Methyl-2-oxobutanoic acid + CoA + NAD+ <=> 2-Methylpropanoyl-CoA + CO2 + NADH + H+ (R01210, EC 1.2.1.25). Catalysed by 2-oxoisovalerate dehydrogenase E1 component subunit alpha: pdhA (STH12_01386); 2-oxoisovalerate dehydrogenase E1 component subunit beta: STH12_01387; dihydrolipoyl dehydrogenase: lpdA; 2-oxoisovalerate dehydrogenase E2 component (dihydrolipoyl transacylase): pdhC (STH12_01388); 2-oxoisovalerate dehydrogenase E1 component: STH12_02671.
- 2-Oxobutanoate <=> (S)-2-Aminobutanoate. (S)-2-Aminobutanoate + 2-Oxoglutarate <=> 2-Oxobutanoate + L-Glutamate (R10991, EC 2.6.1.42). Catalysed by branched-chain amino acid aminotransferase: ilvE.
- (S)-3-Methyl-2-oxopentanoic acid => (S)-2-Methylbutanoyl-CoA. (S)-3-Methyl-2-oxopentanoic acid + CoA + NAD+ <=> (S)-2-Methylbutanoyl-CoA + CO2 + NADH + H+ (R03171, EC 1.2.1.25). Catalysed by 2-oxoisovalerate dehydrogenase E1 component subunit alpha: pdhA; 2-oxoisovalerate dehydrogenase E1 component subunit beta: STH12_01387; dihydrolipoyl dehydrogenase: lpdA; 2-oxoisovalerate dehydrogenase E2 component (dihydrolipoyl transacylase): pdhC; 2-oxoisovalerate dehydrogenase E1 component: STH12_02671.
- Oxaloacetate <=> L-Aspartate. L-Aspartate + 2-Oxoglutarate <=> Oxaloacetate + L-Glutamate (R00355, EC 2.6.1.1). Catalysed by aspartate aminotransferase: aspC_1.
- alpha-Isopropylmalate => (2R,3S)-3-Isopropylmalate. (2R,3S)-3-Isopropylmalate <=> alpha-Isopropylmalate (R10170, EC 4.2.1.33). Catalysed by 3-isopropylmalate/(R)-2-methylmalate dehydratase large subunit: leuC; 3-isopropylmalate/(R)-2-methylmalate dehydratase small subunit: leuD1.
- (2R,3S)-3-Isopropylmalate => 4-Methyl-2-oxopentanoate. (2R,3S)-3-Isopropylmalate + NAD+ <=> 4-Methyl-2-oxopentanoate + CO2 + NADH + H+ (R10052, EC 1.1.1.85). Catalysed by 3-isopropylmalate dehydrogenase: leuB.
- 4-Methyl-2-oxopentanoate <=> L-Leucine. L-Leucine + 2-Oxoglutarate <=> 4-Methyl-2-oxopentanoate + L-Glutamate (R01090, EC 2.6.1.42). Catalysed by branched-chain amino acid aminotransferase: ilvE.
- 4-Methyl-2-oxopentanoate => 3-Methylbutanoyl-CoA. 4-Methyl-2-oxopentanoate + CoA + NAD+ <=> 3-Methylbutanoyl-CoA + CO2 + NADH + H+ (R01651, EC 1.2.1.25). Catalysed by 2-oxoisovalerate dehydrogenase E1 component subunit alpha: pdhA; 2-oxoisovalerate dehydrogenase E1 component subunit beta: STH12_01387; dihydrolipoyl dehydrogenase: lpdA; 2-oxoisovalerate dehydrogenase E2 component (dihydrolipoyl transacylase): pdhC; 2-oxoisovalerate dehydrogenase E1 component: STH12_02671.
- L-Alanine <=> Pyruvate. L-Alanine + Glyoxylate <=> Pyruvate + Glycine (R00369, EC 2.6.1.44). Catalysed by alanine-glyoxylate transaminase / serine-glyoxylate transaminase / serine-pyruvate transaminase: pucG (STH12_03204).
- 2-(2'-Methylthio)ethylmalic acid <=> 3-(2'-Methylthio)ethylmalic acid (R08620, EC 4.2.1.170). Catalysed by 3-isopropylmalate/(R)-2-methylmalate dehydratase large subunit: leuC.
- Links 2-Oxo-5-methylthiopentanoic acid and Homomethionine. 2-Oxo-5-methylthiopentanoic acid + L-Amino acid <=> Homomethionine + 2-Oxo acid (R08622, EC 2.6.1.-). Catalysed by branched-chain amino acid aminotransferase: ilvE.
- 2-(3'-Methylthio)propylmalic acid <=> 3-(3'-Methylthio)propylmalic acid (R08624, EC 4.2.1.170). Catalysed by 3-isopropylmalate/(R)-2-methylmalate dehydratase large subunit: leuC.
- Links 2-Oxo-6-methylthiohexanoic acid and Dihomomethionine. 2-Oxo-6-methylthiohexanoic acid + L-Amino acid <=> Dihomomethionine + 2-Oxo acid (R08626, EC 2.6.1.-). Catalysed by branched-chain amino acid aminotransferase: ilvE.
- 2-(4'-Methylthio)butylmalic acid <=> 3-(4'-Methylthio)butylmalic acid (R08628, EC 4.2.1.170). Catalysed by 3-isopropylmalate/(R)-2-methylmalate dehydratase large subunit: leuC.
- 2-(5'-Methylthio)pentylmalic acid <=> 3-(5'-Methylthio)pentylmalic acid (R08634, EC 4.2.1.170). Catalysed by 3-isopropylmalate/(R)-2-methylmalate dehydratase large subunit: leuC.
- 2-(6'-Methylthio)hexylmalic acid <=> 3-(6'-Methylthio)hexylmalic acid (R08641, EC 4.2.1.170). Catalysed by 3-isopropylmalate/(R)-2-methylmalate dehydratase large subunit: leuC.
- 2-(7'-Methylthio)heptylmalic acid <=> 3-(7'-Methylthio)heptylmalic acid (R08645, EC 4.2.1.170). Catalysed by 3-isopropylmalate/(R)-2-methylmalate dehydratase large subunit: leuC.

Modules complete in this genome:
- Valine/isoleucine biosynthesis, pyruvate => valine / 2-oxobutanoate => isoleucine (M00019)
- Ornithine biosynthesis, glutamate => ornithine (M00028)
- Citrate cycle, first carbon oxidation, oxaloacetate => 2-oxoglutarate (M00010)
- Citrate cycle, second carbon oxidation, 2-oxoglutarate => oxaloacetate (M00011)
- Leucine biosynthesis, 2-oxoisovalerate => 2-oxoisocaproate (M00432)
- Pyruvate oxidation, pyruvate => acetyl-CoA (M00307)
